One subsystem of AGORA 1.03 Afipia birgiae 34632, a genome-scale metabolic model of Afipia birgiae 34632: 11 reactions and 19 genes.

1. N-acetylmannosamine 6-phosphate epimerase, EC 5.1.3.9
   N-acetyl-D-mannosamine 6-phosphate(2-) ⇌ N-acetyl-D-glucosamine 6-phosphate(2-)  (cytosol)
   Genes: g.25402.CDS.3304 or g.25402.CDS.2804 or g.25402.CDS.4027

2. CDPglucose 4,6-hydro-lyase
   CDPglucose → CDP-4-dehydro-6-deoxy-D-glucose + H2O  (cytosol)
   Genes: g.25402.CDS.4640

3. Glutamine-Fructose-6-Phosphate Transaminase, EC 2.6.1.16
   D-Fructose 6-phosphate + L-glutamine → D-Glucosamine 6-phosphate + L-glutamate(1-)  (cytosol)
   Genes: 1197906.5.peg.1952

4. UDP-N-Acetylglucosamine Diphosphorylase, EC 2.7.7.23
   N-Acetyl-D-glucosamine 1-phosphate + H+ + UTP → Diphosphate + UDP-N-acetyl-alpha-D-glucosamine(2-)  (cytosol)
   Genes: 1197906.5.peg.1950

5. UDP-N-acetylglucosamine 2-epimerase, EC 5.1.3.14
   UDP-N-acetyl-alpha-D-glucosamine(2-) ⇌ UDP-N-acetyl-D-mannosamine  (cytosol)
   Genes: g.25402.CDS.1047

6. beta-1,4-N-acetylmannosaminyltransferase
   UDP-N-acetyl-D-mannosamine + Undecaprenyl diphospho N-acetyl-glucosamine ⇌ N-Acetyl-beta-D-mannosaminyl-1,4-N-acetyl-D- glucosaminyldiphosphoundecaprenol + H+ + UDP  (cytosol)
   Genes: g.25402.CDS.3987 or g.25402.CDS.1850

7. UDP-N-acetyl-D-glucosamine 2-epimerase (Hydrolysis), EC 3.2.1.183, 5.1.3.14, 5.1.3.7
   H2O + UDP-N-acetyl-alpha-D-glucosamine(2-) ⇌ N-acetyl-D-mannosamine + H+ + UDP  (cytosol)
   Genes: g.25402.CDS.1047

8. N-acetylneuraminate synthase
   N-acetyl-D-mannosamine + H2O + Phosphoenolpyruvate → N-acetylneuraminate + phosphate  (cytosol)
   Genes: g.25402.CDS.3762

9. UDP-N-Acetylglucosamine 4-Epimerase, EC 5.1.3.2, 5.1.3.7
   UDP-N-acetyl-alpha-D-glucosamine(2-) ⇌ UDP-N-acetyl-D-galactosamine(2-)  (cytosol)
   Genes: g.25402.CDS.1348 or g.25402.CDS.2227 or g.25402.CDS.3513 or g.25402.CDS.3744 or g.25402.CDS.1221 or g.25402.CDS.693 or g.25402.CDS.1486

10. UDP-N-acetylglucosamine acyltransferase, EC 2.3.1.129
   (R)-3-Hydroxytetradecanoyl-[acyl-carrier protein] + UDP-N-acetyl-alpha-D-glucosamine(2-) ⇌ acyl carrier protein + UDP-3-O-(3-hydroxytetradecanoyl)-N-acetylglucosamine  (cytosol)
   Genes: g.25402.CDS.1228

11. UDP-N-acetylglucosamine 1-carboxyvinyltransferase (EC 2.5.1.7)
   Phosphoenolpyruvate + UDP-N-acetyl-alpha-D-glucosamine(2-) ⇌ phosphate + UDP-N-acetyl-3-O-(1-carboxyvinyl)-D-glucosamine  (cytosol)
   Genes: g.25402.CDS.337

Genes: g.25402.CDS.3762, g.25402.CDS.3304, g.25402.CDS.2804, g.25402.CDS.4027, g.25402.CDS.4640, 1197906.5.peg.1952, g.25402.CDS.3987, g.25402.CDS.1850, g.25402.CDS.1047, g.25402.CDS.1348, g.25402.CDS.2227, g.25402.CDS.3513, g.25402.CDS.3744, g.25402.CDS.1221, g.25402.CDS.693, g.25402.CDS.1486, g.25402.CDS.1228, g.25402.CDS.337, 1197906.5.peg.1950

Subsystem: Aminosugar metabolism